676.375 (emmamglass/ProbioticsAndWomensHealth): Metabolism of xenobiotics by cytochrome P450
Organism: Vibrio fluvialis
24 reactions and 13 genes.
The model file names no subsystems; reactions are grouped by the subsystem or pathway that their identifiers have in BiGG, VMH, KEGG or MetaCyc, so a group may be only a fragment of its pathway.
The model names genes by KEGG entries, such as bmd:BMD_3612. These are probably homologs, not this organism's own genes.

1. Trichloroethanol:NAD+ oxidoreductase, EC 1.1.1.1
   Chloral hydrate + NADH + H+ <-> Trichloroethanol + H2O + NAD  (cytosol)
   Genes: bmd:BMD_3612 or vfl:AL536_16730 or pca:Pcar_2506 or paa:Paes_1246

2. glutathione-S-transferase, EC 2.5.1.18
   2,3-Epoxyaflatoxin B1 + GSH <-> Aflatoxin B1exo-8,9-epoxide-GSH  (cytosol)
   Genes: vfl:AL536_06800 or calh:IJ00_09070 or vfl:AL536_00665 or vfl:AL536_14895 or vfl:AL536_14900 or sjp:SJA_C1-19860 or vfl:AL536_00685 or bxe:Bxe_B1268

3. 1,1-Dichloroethylene-Epoxide:Glutathione S-(Chloroepoxyethyl)Transferase [2-(S-Glutathionyl)Acetyl-Chloride-Forming], EC 2.5.1.18
   2,2-Dichlorooxirane + GSH <-> 2-(S-Glutathionyl)acetyl chloride + H+ + Cl-  (cytosol)
   Genes: vfl:AL536_06800 or calh:IJ00_09070 or vfl:AL536_00665 or vfl:AL536_14895 or vfl:AL536_14900 or sjp:SJA_C1-19860 or vfl:AL536_00685 or bxe:Bxe_B1268

4. Trichloroethene:Glutathione S-(1,2-Dichlorovinyl)Transferase, EC 2.5.1.18
   TCE + GSH <-> DCVG + H+ + Cl-  (cytosol)
   Genes: vfl:AL536_06800 or calh:IJ00_09070 or vfl:AL536_00665 or vfl:AL536_14895 or vfl:AL536_14900 or sjp:SJA_C1-19860 or vfl:AL536_00685 or bxe:Bxe_B1268

5. 2-(S-Glutathionyl)Acetyl-Chloride:Glutathione 2-(S-Glutathionyl)Acetyltransferase, EC 2.5.1.18
   GSH + 2-(S-Glutathionyl)acetyl chloride <-> 2-(S-Glutathionyl)acetyl glutathione + H+ + Cl-  (cytosol)
   Genes: vfl:AL536_06800 or calh:IJ00_09070 or vfl:AL536_00665 or vfl:AL536_14895 or vfl:AL536_14900 or sjp:SJA_C1-19860 or vfl:AL536_00685 or bxe:Bxe_B1268

6. Chloroacetyl-Chloride:Glutathione S-Chloroacetyltransferase, EC 2.5.1.18
   Chloroacetyl chloride + GSH <-> S-(2-Chloroacetyl)glutathione + H+ + Cl-  (cytosol)
   Genes: vfl:AL536_06800 or calh:IJ00_09070 or vfl:AL536_00665 or vfl:AL536_14895 or vfl:AL536_14900 or sjp:SJA_C1-19860 or vfl:AL536_00685 or bxe:Bxe_B1268

7. 1-Nitro-5-Hydroxy-6-Glutathionyl-5,6-Dihydronaphthalene Glutathione-Lyase (Epoxide-Forming), EC 2.5.1.18
   1-Nitronaphthalene-5,6-oxide + GSH <-> 1-Nitro-5-hydroxy-6-glutathionyl-5,6-dihydronaphthalene  (cytosol)
   Genes: vfl:AL536_06800 or calh:IJ00_09070 or vfl:AL536_00665 or vfl:AL536_14895 or vfl:AL536_14900 or sjp:SJA_C1-19860 or vfl:AL536_00685 or bxe:Bxe_B1268

8. 1-Nitro-7-Hydroxy-8-Glutathionyl-7,8-Dihydronaphthalene Glutathione-Lyase (Epoxide-Forming), EC 2.5.1.18
   1-Nitronaphthalene-7,8-oxide + GSH <-> 1-Nitro-7-hydroxy-8-glutathionyl-7,8-dihydronaphthalene  (cytosol)
   Genes: vfl:AL536_06800 or calh:IJ00_09070 or vfl:AL536_00665 or vfl:AL536_14895 or vfl:AL536_14900 or sjp:SJA_C1-19860 or vfl:AL536_00685 or bxe:Bxe_B1268

9. 2,3-Dihydro-2-S-Glutathionyl-3-Hydroxy Bromobenzene Glutathione-Lyase (Epoxide-Forming), EC 2.5.1.18
   Bromobenzene-2,3-oxide + GSH <-> 2,3-Dihydro-2-S-glutathionyl-3-hydroxy bromobenzene  (cytosol)
   Genes: vfl:AL536_06800 or calh:IJ00_09070 or vfl:AL536_00665 or vfl:AL536_14895 or vfl:AL536_14900 or sjp:SJA_C1-19860 or vfl:AL536_00685 or bxe:Bxe_B1268

10. 7,8-dihydro-7-hydroxy-8-S-glutathionyl-benzo[a]pyrene hydrolase, EC 2.5.1.18
   Benzo[a]pyrene-cis-7,8-dihydrodiol + GSH <-> 7,8-Dihydro-7-hydroxy-8-S-glutathionyl-benzo[a]pyrene + H2O  (cytosol)
   Genes: vfl:AL536_06800 or calh:IJ00_09070 or vfl:AL536_00665 or vfl:AL536_14895 or vfl:AL536_14900 or sjp:SJA_C1-19860 or vfl:AL536_00685 or bxe:Bxe_B1268

11. (1S)-Hydroxy-(2S)-Glutathionyl-1,2-Dihydronaphthalene Glutathione-Lyase (Epoxide-Forming), EC 2.5.1.18
   (1S,2R)-Naphthalene epoxide + GSH <-> (1S)-Hydroxy-(2S)-glutathionyl-1,2-dihydronaphthalene  (cytosol)
   Genes: vfl:AL536_06800 or calh:IJ00_09070 or vfl:AL536_00665 or vfl:AL536_14895 or vfl:AL536_14900 or sjp:SJA_C1-19860 or vfl:AL536_00685 or bxe:Bxe_B1268

12. S-(2,2-Dichloro-1-Hydroxy)Ethyl-Glutathione 2,2-Dichloroacetaldehyde-Lyase (Glutathione-Forming), EC 2.5.1.18
   2,2-Dichloroacetaldehyde + GSH <-> S-(2,2-Dichloro-1-hydroxy)ethyl glutathione  (cytosol)
   Genes: vfl:AL536_06800 or calh:IJ00_09070 or vfl:AL536_00665 or vfl:AL536_14895 or vfl:AL536_14900 or sjp:SJA_C1-19860 or vfl:AL536_00685 or bxe:Bxe_B1268

13. 4,5-Dihydro-4-Hydroxy-5-S-Glutathionyl-Benzo[A]Pyrene Glutathione-Lyase (Epoxide-Forming), EC 2.5.1.18
   Benzo[a]pyrene-4,5-oxide + GSH <-> 4,5-Dihydro-4-hydroxy-5-S-glutathionyl-benzo[a]pyrene  (cytosol)
   Genes: vfl:AL536_06800 or calh:IJ00_09070 or vfl:AL536_00665 or vfl:AL536_14895 or vfl:AL536_14900 or sjp:SJA_C1-19860 or vfl:AL536_00685 or bxe:Bxe_B1268

14. 2-Bromoacetaldehyde:Glutathione S-(Formylmethyl)Transferase, EC 2.5.1.18
   2-Bromoacetaldehyde + GSH <-> HBr + S-(Formylmethyl)glutathione + H+  (cytosol)
   Genes: vfl:AL536_06800 or calh:IJ00_09070 or vfl:AL536_00665 or vfl:AL536_14895 or vfl:AL536_14900 or sjp:SJA_C1-19860 or vfl:AL536_00685 or bxe:Bxe_B1268

15. 1,2-Dibromoethane:Glutathione Ethylenetransferase, EC 2.5.1.18
   1,2-Dibromoethane + GSH <-> Glutathione episulfonium ion + H+ + 2 HBr  (cytosol)
   Genes: vfl:AL536_06800 or calh:IJ00_09070 or vfl:AL536_00665 or vfl:AL536_14895 or vfl:AL536_14900 or sjp:SJA_C1-19860 or vfl:AL536_00685 or bxe:Bxe_B1268

16. (1R)-Glutathionyl-(2R)-Hydroxy-1,2-Dihydronaphthalene Glutathione-Lyase (Epoxide-Forming), EC 2.5.1.18
   GSH + (1S,2R)-Naphthalene epoxide <-> (1R)-Glutathionyl-(2R)-hydroxy-1,2-dihydronaphthalene  (cytosol)
   Genes: vfl:AL536_06800 or calh:IJ00_09070 or vfl:AL536_00665 or vfl:AL536_14895 or vfl:AL536_14900 or sjp:SJA_C1-19860 or vfl:AL536_00685 or bxe:Bxe_B1268

17. 3,4-Dihydro-3-Hydroxy-4-S-Glutathionyl Bromobenzene Glutathione-Lyase (Epoxide-Forming), EC 2.5.1.18
   Bromobenzene-3,4-oxide + GSH <-> 3,4-Dihydro-3-hydroxy-4-S-glutathionyl bromobenzene  (cytosol)
   Genes: vfl:AL536_06800 or calh:IJ00_09070 or vfl:AL536_00665 or vfl:AL536_14895 or vfl:AL536_14900 or sjp:SJA_C1-19860 or vfl:AL536_00685 or bxe:Bxe_B1268

18. 1-Nitro-5-Glutathionyl-6-Hydroxy-5,6-Dihydronaphthalene Glutathione-Lyase (Epoxide-Forming), EC 2.5.1.18
   GSH + 1-Nitronaphthalene-5,6-oxide <-> 1-Nitro-5-glutathionyl-6-hydroxy-5,6-dihydronaphthalene  (cytosol)
   Genes: vfl:AL536_06800 or calh:IJ00_09070 or vfl:AL536_00665 or vfl:AL536_14895 or vfl:AL536_14900 or sjp:SJA_C1-19860 or vfl:AL536_00685 or bxe:Bxe_B1268

19. (1R)-Hydroxy-(2R)-Glutathionyl-1,2-Dihydronaphthalene Glutathione-Lyase (Epoxide-Forming), EC 2.5.1.18
   (1R,2S)-Naphthalene epoxide + GSH <-> (1R)-Hydroxy-(2R)-glutathionyl-1,2-dihydronaphthalene  (cytosol)
   Genes: vfl:AL536_06800 or calh:IJ00_09070 or vfl:AL536_00665 or vfl:AL536_14895 or vfl:AL536_14900 or sjp:SJA_C1-19860 or vfl:AL536_00685 or bxe:Bxe_B1268

20. 1-Nitro-7-Glutathionyl-8-Hydroxy-7,8-Dihydronaphthalene Glutathione-Lyase (Epoxide-Forming), EC 2.5.1.18
   GSH + 1-Nitronaphthalene-7,8-oxide <-> 1-Nitro-7-glutathionyl-8-hydroxy-7,8-dihydronaphthalene  (cytosol)
   Genes: vfl:AL536_06800 or calh:IJ00_09070 or vfl:AL536_00665 or vfl:AL536_14895 or vfl:AL536_14900 or sjp:SJA_C1-19860 or vfl:AL536_00685 or bxe:Bxe_B1268

21. R09415
   6-[2,3-Dihydroxy-1-(hydroxymethyl)propyl]-1,2-dihydro-7-hydroxy-9-methoxy-cyclopenta[c][1]benzopyran-3,4-dione -> 2 H+ + alpha-(1,2-Dihydroxyethyl)-1,2,3,4-tetrahydro-7-hydroxy-9-methoxy-3,4-dioxocyclopenta[c][1]benzopyran-6-acetaldehyde  (cytosol)
   Genes: mbj:KQ51_00727

22. R09413
   alpha-(1,2-Dihydroxyethyl)-1,2,3,4-tetrahydro-7-hydroxy-9-methoxy-3,4-dioxocyclopenta[c][1]benzopyran-6-acetaldehyde -> 2 H+ + Aflatoxin B1 dialdehyde  (cytosol)
   Genes: mbj:KQ51_00727

23. R09414
   6-[2,3-Dihydroxy-1-(hydroxymethyl)propyl]-1,2-dihydro-7-hydroxy-9-methoxy-cyclopenta[c][1]benzopyran-3,4-dione -> 2 H+ + 1,2,3,4-Tetrahydro-alpha,7-dihydroxy-beta-(hydroxymethyl)-9-methoxy-3,4-dioxocyclopenta[c][1]benzopyran-6-propanal  (cytosol)
   Genes: mbj:KQ51_00727

24. R09412
   1,2,3,4-Tetrahydro-alpha,7-dihydroxy-beta-(hydroxymethyl)-9-methoxy-3,4-dioxocyclopenta[c][1]benzopyran-6-propanal -> Aflatoxin B1 dialdehyde + 2 H+  (cytosol)
   Genes: mbj:KQ51_00727

Genes: bmd:BMD_3612, vfl:AL536_16730, pca:Pcar_2506, paa:Paes_1246, vfl:AL536_06800, calh:IJ00_09070, vfl:AL536_00665, vfl:AL536_14895, vfl:AL536_14900, sjp:SJA_C1-19860, vfl:AL536_00685, bxe:Bxe_B1268, mbj:KQ51_00727